Terpenoid backbone biosynthesis in Bacteroides dorei CL03T12C01
Subsystem of AGORA2 Bacteroides dorei CL03T12C01, a genome-scale metabolic model of Bacteroides dorei CL03T12C01, version 2.01. It holds 16 reactions and 17 genes.

- Glyceraldehyde 3-phosphate + H+ + Pyruvate => CO2 + 1-deoxy-D-xylulose 5-phosphate in the cytosol. 1-deoxy-D-xylulose 5-phosphate synthase (EC 4.1.3.37), encoded by 997877.3.4129.peg or 997877.3.477.peg.
- 1-deoxy-D-xylulose 5-phosphate + H+ + NADPH <=> 2-C-methyl-D-erythritol 4-phosphate + NADP+ in the cytosol. 1-deoxy-D-xylulose reductoisomerase, reversible (EC 1.1.1.267), encoded by ABI39_RS08165 or GKD17_RS01980.
- 2-C-methyl-D-erythritol 4-phosphate + CTP + H+ => 4-(cytidine 5-diphospho)-2-C-methyl-D-erythritol + Diphosphate in the cytosol. 2-C-methyl-D-erythritol 4-phosphate cytidylyltransferase (EC 2.7.7.60), encoded by ABI39_RS06945 or ABI39_RS02475 or WP_007856373.1.
- 4-(cytidine 5-diphospho)-2-C-methyl-D-erythritol + ATP => 2-phospho-4-(cytidine 5-diphospho)-2-C-methyl-D-erythritol + ADP + H+ in the cytosol. 4-(cytidine 5-diphospho)-2-C-methyl-D-erythritol kinase (EC 2.7.1.148), encoded by ABI39_RS17625.
- 2-phospho-4-(cytidine 5-diphospho)-2-C-methyl-D-erythritol => 2-C-methyl-D-erythritol 2,4-cyclodiphosphate + CMP in the cytosol. 2-C-methyl-D-erythritol 2,4-cyclodiphosphate synthase (EC 4.6.1.12), encoded by ABI39_RS08100 or ispF.
- 2-C-methyl-D-erythritol 2,4-cyclodiphosphate + NADH => 1-hydroxy-2-methyl-2-(E)-butenyl 4-diphosphate + H2O + NAD+ in the cytosol. 2C-methyl-D-erythritol 2,4 cyclodiphosphate dehydratase (EC 1.17.7.1), encoded by ABI39_RS04250.
- 1-hydroxy-2-methyl-2-(E)-butenyl 4-diphosphate + H+ + NADH => Dimethylallyl diphosphate + H2O + NAD+ in the cytosol. 1-hydroxy-2-methyl-2-(E)-butenyl 4-diphosphate reductase (dmpp) (EC 1.17.1.2), encoded by ABI39_RS09840 or WP_007840701.1.
- 1-hydroxy-2-methyl-2-(E)-butenyl 4-diphosphate + H+ + NADPH <=> Dimethylallyl diphosphate + H2O + NADP+ in the cytosol. 4-hydroxy-3-methylbut-2-enyl diphosphate reductase (NADP), reversible (EC 1.17.1.2), encoded by ABI39_RS09840 or WP_007840701.1.
- Dimethylallyl diphosphate + Leachianone G <=> Diphosphate + Sophoraflavanone G in the cytosol. dimethylallyl-diphosphate:leachianone-G 2-dimethylallyltransferase, encoded by ABI39_RS00520 or ABI39_RS17970.
- Dimethylallyl diphosphate + Naringenin <=> Flavaprenin + Diphosphate in the cytosol. dimethylallyl-diphosphate:naringenin 8-dimethylallyltransferase, encoded by ABI39_RS08105.
- 1-hydroxy-2-methyl-2-(E)-butenyl 4-diphosphate + H+ + NADH => H2O + Isopentenyl diphosphate + NAD+ in the cytosol. 1-hydroxy-2-methyl-2-(E)-butenyl 4-diphosphate reductase (ipdp) (EC 1.17.1.2), encoded by ABI39_RS09840 or WP_007840701.1.
- all-trans-Heptaprenyl diphosphate + Isopentenyl diphosphate => all-trans-Octaprenyl diphosphate + Diphosphate in the cytosol. all-trans-Heptaprenyltransferase (EC 2.5.1.90), no gene assigned.
- all-trans-Hexaprenyl diphosphate + Isopentenyl diphosphate => all-trans-Heptaprenyl diphosphate + Diphosphate in the cytosol. trans-hexaprenyltranstransferase (EC 2.5.1.30), no gene assigned.
- Farnesyl diphosphate + 3 Isopentenyl diphosphate => all-trans-Hexaprenyl diphosphate + 3 Diphosphate in the cytosol. Hexaprenyl-pyrophosphate-synthase (EC 2.5.1.83), no gene assigned.
- 1-hydroxy-2-methyl-2-(E)-butenyl 4-diphosphate + H+ + NADPH => H2O + Isopentenyl diphosphate + NADP+ in the cytosol. isopentenyl-diphosphateNAD(P)+ oxidoreductase (EC 1.17.1.2), encoded by ABI39_RS09840 or WP_007840701.1.
- H2O + O2 + Prenyl-L-cysteine => L-cysteine + Hydrogen peroxide + Prenal in the cytosol. S-prenyl-L-cysteine:oxygen oxidoreductase, encoded by WP_007853289.1.

Genes: ABI39_RS17625, ABI39_RS09840, WP_007840701.1, ABI39_RS08165, GKD17_RS01980, 997877.3.4129.peg, 997877.3.477.peg, ABI39_RS00520, ABI39_RS17970, ABI39_RS04250, ABI39_RS08100, ispF, ABI39_RS06945, ABI39_RS02475, WP_007856373.1, ABI39_RS08105, WP_007853289.1